Cyanoamino acid metabolism - Mesorhizobium sp. PAMC28654
KEGG pathway mesi00460
Organism: Mesorhizobium sp. PAMC28654 (Prokaryotes > Bacteria > Alphaproteobacteria > Mesorhizobium)
Projected from a reference pathway through KEGG orthologs, so not all of it need apply to this organism.
Only part of this genome's gene assignments is listed here.
Class: Metabolism > Metabolism of other amino acids

Reactions
* 3-Cyano-L-alanine => gamma-Glutamyl-beta-cyanoalanine. 3-Cyano-L-alanine + L-Glutamate <=> gamma-Glutamyl-beta-cyanoalanine + H2O (R03970, EC 2.3.2.2). Catalysed by gamma-glutamyltranspeptidase / glutathione hydrolase: ggt (LGH82_06340), ggt (LGH82_13720).
* 3-Aminopropiononitrile => gamma-Glutamyl-beta-aminopropiononitrile. 3-Aminopropiononitrile + L-Glutamate <=> gamma-Glutamyl-beta-aminopropiononitrile + H2O (R03971, EC 2.3.2.2). Catalysed by gamma-glutamyltranspeptidase / glutathione hydrolase: ggt.
* Glycine <=> L-Serine. 5,10-Methylenetetrahydrofolate + Glycine + H2O <=> Tetrahydrofolate + L-Serine (R00945, EC 2.1.2.1). Catalysed by glycine hydroxymethyltransferase: LGH82_08070.
